One subsystem of iCre1355_hetero (pramotec/GSMN_chlamy), a genome-scale metabolic model of Chlamydomonas reinhardtii: 29 reactions and 21 genes.

1. ketol-acid reductoisomerase,  3-Hydroxy-3-methyl-2-oxobutanoic acid forming, EC 1.1.1.86, 5.4.99.3
   (S)-2-Acetolactate <-> 3-Hydroxy-3-methyl-2-oxobutanoic acid  (chloroplast)
   Genes: Cre10.g434750.t1.2

2. ketol-acid reductoisomerase, (R)-2,3-Dihydroxy-3-methylbutanoate forming, EC 1.1.1.86
   3-Hydroxy-3-methyl-2-oxobutanoic acid + Nicotinamide adenine dinucleotide phosphate - reduced + H+ -> (R)-2,3-Dihydroxy-3-methylbutanoate + Nicotinamide adenine dinucleotide phosphate  (chloroplast)
   Genes: Cre10.g434750.t1.2

3. dihydroxy-acid dehydratase, 3-Methyl-2-oxobutanoate, chloroplast, EC 4.2.1.9
   (R)-2,3-Dihydroxy-3-methylbutanoate -> 3-Methyl-2-oxobutanoate + H2O  (chloroplast)
   Genes: Cre03.g206600.t1.2

4. dihydroxy-acid dehydratase
   (R)-2,3-Dihydroxy-3-methylpentanoate -> (S)-3-Methyl-2-oxopentanoate + H2O  (cytosol)
   Genes: Cre03.g206600.t1.2

5. branched-chain-amino-acid transaminase
   (S)-3-Methyl-2-oxopentanoate + L-Glutamate <-> L-Isoleucine + 2-Oxoglutarate  (cytosol)
   Genes: Cre10.g458050.t1.2

6. branched-chain-amino-acid transaminase, glutamate forming
   L-Leucine + 2-Oxoglutarate <-> 4-Methyl-2-oxopentanoate + L-Glutamate  (cytosol)
   Genes: Cre10.g458050.t1.2

7. branched-chain-amino-acid transaminase, valine forming
   L-Valine + 2-Oxoglutarate -> 3-Methyl-2-oxobutanoate + L-Glutamate  (cytosol)
   Genes: Cre10.g458050.t1.2

8. 2-isopropylmalate synthase
   Acetyl-CoA + 3-Methyl-2-oxobutanoate + H2O -> 3-Carboxy-3-hydroxy-4-methylpentanoate + Coenzyme A + H+  (cytosol)
   Genes: Cre06.g258733.t1.1 or Cre06.g258733.t2.1

9. 3-isopropylmalate dehydratase
   3-Carboxy-3-hydroxy-4-methylpentanoate <-> 2-Isopropylmaleate + H2O  (cytosol)
   Genes: Cre01.g004500.t1.2 and Cre06.g252650.t1.2

10. 3-isopropylmalate dehydratase, 3-Carboxy-2-hydroxy-4-methylpentanoate forming
   2-Isopropylmaleate + H2O <-> 3-Carboxy-2-hydroxy-4-methylpentanoate  (cytosol)
   Genes: Cre01.g004500.t1.2 and Cre06.g252650.t1.2

11. 3-isopropylmalate dehydrogenase
   3-Carboxy-2-hydroxy-4-methylpentanoate + Nicotinamide adenine dinucleotide -> 3-Carboxy-4-methyl-2-oxopentanoate + Nicotinamide adenine dinucleotide - reduced + H+  (cytosol)
   Genes: Cre07.g325400.t1.2

12. 4-Methyl-2-oxopentanoate conversion
   3-Carboxy-4-methyl-2-oxopentanoate + H+ -> 4-Methyl-2-oxopentanoate + CO2  (cytosol)

13. isoleucine---tRNA ligase
   ATP + L-Isoleucine + tRNA(Ile) -> AMP + Diphosphate + L-Isoleucyl-tRNA(Ile) + H+  (cytosol)
   Genes: Cre16.g651750.t1.2 or Cre16.g651650.t1.1

14. isoleucine-tRNA aminoacylhydrolase
   L-Isoleucyl-tRNA(Ile) + H2O -> L-Isoleucine + tRNA(Ile)  (cytosol)
   Genes: Cre17.g747297.t1.1 or Cre02.g076600.t1.2

15. dihydroxy-acid dehydratase, 3-Methyl-2-oxobutanoate
   (R)-2,3-Dihydroxy-3-methylbutanoate -> 3-Methyl-2-oxobutanoate + H2O  (cytosol)
   Genes: Cre03.g206600.t1.2

16. threonine ammonia-lyase, EC 4.3.1.19
   L-Threonine -> 2-Oxobutanoate + Ammonium  (chloroplast)
   Genes: Cre02.g073200.t1.2

17. acetolactate synthase, 2-Aceto-2-hydroxybutanoate forming, EC 2.2.1.6
   2-Oxobutanoate + 2-(alpha-Hydroxyethyl)thiamine diphosphate -> (S)-2-Aceto-2-hydroxybutanoate + Thiamine diphosphate  (chloroplast)
   Genes: Cre01.g055453.t1.1 and Cre09.g386758.t1.1

18. ketol-acid reductoisomerase, EC 1.1.1.86, 5.4.99.3
   (S)-2-Aceto-2-hydroxybutanoate <-> (R)-3-Hydroxy-3-methyl-2-oxopentanoate  (chloroplast)
   Genes: Cre10.g434750.t1.2

19. ketol-acid reductoisomerase, (R)-2,3-Dihydroxy-3-methylpentanoate forming, EC 1.1.1.86
   (R)-3-Hydroxy-3-methyl-2-oxopentanoate + Nicotinamide adenine dinucleotide phosphate - reduced + H+ -> (R)-2,3-Dihydroxy-3-methylpentanoate + Nicotinamide adenine dinucleotide phosphate  (chloroplast)
   Genes: Cre10.g434750.t1.2

20. dihydroxy-acid dehydratase, chloroplast, EC 4.2.1.9
   (R)-2,3-Dihydroxy-3-methylpentanoate -> (S)-3-Methyl-2-oxopentanoate + H2O  (chloroplast)
   Genes: Cre03.g206600.t1.2

21. branched-chain-amino-acid transaminase, chloroplast, EC 2.6.1.42
   (S)-3-Methyl-2-oxopentanoate + L-Glutamate <-> L-Isoleucine + 2-Oxoglutarate  (chloroplast)
   Genes: Cre10.g458050.t1.2 or Cre02.g081400.t1.2

22. branched-chain-amino-acid transaminase, glutamate forming, chloroplast, EC 2.6.1.42, 2.6.1.6, 2.6.1.67
   L-Leucine + 2-Oxoglutarate <-> 4-Methyl-2-oxopentanoate + L-Glutamate  (chloroplast)
   Genes: Cre10.g458050.t1.2 or Cre02.g081400.t1.2

23. branched-chain-amino-acid transaminase, valine forming, chloroplast, EC 2.6.1.42, 2.6.1.6
   L-Valine + 2-Oxoglutarate -> 3-Methyl-2-oxobutanoate + L-Glutamate  (chloroplast)
   Genes: Cre10.g458050.t1.2 or Cre02.g081400.t1.2

24. valine---tRNA ligase, chloroplast, EC 6.1.1.9
   ATP + L-Valine + tRNA(Val) -> AMP + Diphosphate + L-Valyl-tRNA(Val) + H+  (chloroplast)
   Genes: Cre12.g537100.t1.2 or Cre07.g350500.t1.2

25. isoleucine---tRNA ligase
   ATP + L-Isoleucine + tRNA(Ile) -> AMP + Diphosphate + L-Isoleucyl-tRNA(Ile) + H+  (mitochondria)
   Genes: Cre16.g689871.t1.1

26. leucine---tRNA ligase
   ATP + L-Leucine + tRNA(Leu) -> AMP + Diphosphate + L-Leucyl-tRNA(Leu) + H+  (cytosol)
   Genes: Cre13.g578451.t1.1 or Cre06.g293582.t1.1

27. leucine-tRNA aminoacylhydrolase
   L-Leucyl-tRNA(Leu) + H2O -> L-Leucine + tRNA(Leu)  (cytosol)
   Genes: Cre17.g747297.t1.1 or Cre02.g076600.t1.2

28. valine---tRNA ligase
   ATP + L-Valine + tRNA(Val) -> AMP + Diphosphate + L-Valyl-tRNA(Val) + H+  (cytosol)
   Genes: Cre12.g537100.t1.2 or Cre07.g350500.t1.2

29. Valine-tRNA aminoacylhydrolase
   L-Valyl-tRNA(Val) + H2O -> L-Valine + tRNA(Val)  (cytosol)
   Genes: Cre17.g747297.t1.1 or Cre02.g076600.t1.2

Genes: Cre01.g004500.t1.2, Cre06.g252650.t1.2, Cre10.g434750.t1.2, Cre01.g055453.t1.1, Cre09.g386758.t1.1, Cre03.g206600.t1.2, Cre16.g651750.t1.2, Cre16.g651650.t1.1, Cre07.g325400.t1.2, Cre06.g258733.t1.1, Cre06.g258733.t2.1, Cre13.g578451.t1.1, Cre06.g293582.t1.1, Cre02.g073200.t1.2, Cre12.g537100.t1.2, Cre07.g350500.t1.2, Cre16.g689871.t1.1, Cre17.g747297.t1.1, Cre02.g076600.t1.2, Cre10.g458050.t1.2, Cre02.g081400.t1.2

Subsystem: Valine, leucine and isoleucine biosynthesis